One subsystem of 180_genome (pavan-kumar-s/community_modelling), a genome-scale metabolic model of an organism or community that the file does not name: 7 reactions and 5 genes.

- H2O + L-Cysteine => H+ + Pyruvate + NH3 + H2S in the cytosol. L-Cysteine hydrogen-sulfide-lyase (deaminating; pyruvate-forming) (EC 4.4.1.13, 4.4.1.6, 4.4.1.8), encoded by NODE_1_2252396_2253610 or NODE_1_9166_10353 or NODE_1_1907103_1905946 or NODE_1_1075477_1076745 or NODE_1_5647_4466.
- H2O + L-Cystine <=> Pyruvate + NH3 + Thiocysteine in the cytosol. L-Cystine L-Cysteine-lyase (deaminating) (EC 4.4.1.13, 4.4.1.6, 4.4.1.8), encoded by NODE_1_2252396_2253610 or NODE_1_9166_10353 or NODE_1_1907103_1905946 or NODE_1_1075477_1076745 or NODE_1_5647_4466.
- H2O + Cystathionine => Pyruvate + NH3 + Homocysteine in the cytosol. Cystathionine L-homocysteine-lyase (deaminating) (EC 4.4.1.13, 4.4.1.6, 4.4.1.8), encoded by NODE_1_2252396_2253610 or NODE_1_9166_10353 or NODE_1_1907103_1905946 or NODE_1_1075477_1076745 or NODE_1_5647_4466.
- H2O + Selenocystathionine => Pyruvate + NH3 + Selenohomocysteine in the cytosol. Selenocystathionine L-homocysteine-lyase (deaminating) (EC 4.4.1.13, 4.4.1.6, 4.4.1.8), encoded by NODE_1_2252396_2253610 or NODE_1_9166_10353 or NODE_1_1907103_1905946 or NODE_1_1075477_1076745 or NODE_1_5647_4466.
- H2O + H+ + S-Alkyl-L-cysteine => Pyruvate + NH3 + Alkyl thiol in the cytosol. S-Alkyl-L-cysteine alkylthiol-lyase (deaminating) (EC 4.4.1.13, 4.4.1.6, 4.4.1.8), encoded by NODE_1_2252396_2253610 or NODE_1_9166_10353 or NODE_1_1907103_1905946 or NODE_1_1075477_1076745 or NODE_1_5647_4466.
- H2O + H+ + S-Aryl-L-cysteine => Pyruvate + NH3 + RSH in the cytosol. RS-CH2-CH(NH3+)COO- thiol-lyase (deaminating) (EC 4.4.1.13, 4.4.1.6, 4.4.1.8), encoded by NODE_1_2252396_2253610 or NODE_1_9166_10353 or NODE_1_1907103_1905946 or NODE_1_1075477_1076745 or NODE_1_5647_4466.
- H2O + (2R)-2-azaniumyl-4-{[(2R)-2-azaniumyl-2-carboxylatoethyl]sulfanyl}butanoate => Pyruvate + NH3 + Homocysteine in the cytosol. L-cystathionine L-homocysteine-lyase (deaminating; pyruvate-forming) (EC 4.4.1.13, 4.4.1.6, 4.4.1.8), encoded by NODE_1_2252396_2253610 or NODE_1_9166_10353 or NODE_1_1907103_1905946 or NODE_1_1075477_1076745 or NODE_1_5647_4466.

Subsystem: glucosinolate biosynthesis from dihomomethionine